Aminosugar metabolism in Pseudomonas aeruginosa M18
Subsystem of AGORA2 Pseudomonas aeruginosa M18, a genome-scale metabolic model of Pseudomonas aeruginosa M18, version 2.01. It holds 12 reactions and 15 genes.
Reactions are grouped by the subsystem they have in other AGORA2 strains.

1. N-Acyl-D-glucosamine 6-phosphate 2-epimerase (AGPE)
   N-Acyl-D-mannosamine 6-phosphate <=> N-Acyl-D-glucosamine 6-phosphate  (cytoplasm)
   Genes: PAM18_RS19650

2. Hexosaminidase (AHEXASE3), EC 3.2.1.52
   N,N-diacetylchitobiose + H2O <=> 2 N-acetyl-D-glucosamine  (cytoplasm)
   Genes: WP_003118092.1

3. N-acetylmannosamine 6-phosphate epimerase (AMANAPEr), EC 5.1.3.9
   N-acetyl-D-mannosamine 6-phosphate(2-) <=> N-acetyl-D-glucosamine 6-phosphate(2-)  (cytoplasm)
   Genes: PAM18_RS19650

4. N-Acetylglucosamine-6-Phosphate Deacetylase (AGDC), EC 3.5.1.25
   N-acetyl-D-glucosamine 6-phosphate(2-) + H2O => Acetate + D-Glucosamine 6-phosphate  (cytoplasm)
   Genes: PAM18_RS06015 or WP_003113826.1

5. Glucosamine-6-Phosphate Deaminase (G6PDA), EC 3.5.99.6
   D-Glucosamine 6-phosphate + H2O => D-Fructose 6-phosphate + Ammonium  (cytoplasm)
   Genes: PAM18_RS06010

6. Glutamine-Fructose-6-Phosphate Transaminase (GF6PTA), EC 2.6.1.16
   D-Fructose 6-phosphate + L-glutamine => D-Glucosamine 6-phosphate + L-glutamate  (cytoplasm)
   Genes: 941193.4.5872.peg

7. CDPglucose 4,6-hydro-lyase (CDPGHL), EC 4.2.1.45
   CDPglucose => CDP-4-dehydro-6-deoxy-D-glucose + H2O  (cytoplasm)
   Genes: WP_003095958.1 or PAM18_RS26660

8. UDPglucosamine 4-epimerase (G4E)
   UDP-glucosamine <=> UDP-galactosamine  (cytoplasm)
   Genes: PAM18_RS09325 or PAM18_RS04440

9. UDP-N-Acetylglucosamine Diphosphorylase (UAGDP), EC 2.7.7.23
   N-Acetyl-D-glucosamine 1-phosphate + H+ + UTP => Diphosphate + UDP-N-acetyl-alpha-D-glucosamine(2-)  (cytoplasm)
   Genes: 941193.4.5875_5_4.peg

10. UDP-N-Acetylglucosamine 4-Epimerase (UAG4E), EC 5.1.3.7
   UDP-N-acetyl-alpha-D-glucosamine(2-) <=> UDP-N-acetyl-D-galactosamine(2-)  (cytoplasm)
   Genes: PAM18_RS09325 or PAM18_RS04440

11. UDP-N-acetylglucosamine acyltransferase (UAGAAT), EC 2.3.1.129
   (R)-3-Hydroxytetradecanoyl-[acyl-carrier protein] + UDP-N-acetyl-alpha-D-glucosamine(2-) <=> acyl carrier protein + UDP-3-O-(3-hydroxytetradecanoyl)-N-acetylglucosamine  (cytoplasm)
   Genes: WP_003092373.1 or PAM18_RS06590

12. UDP-N-acetylglucosamine 1-carboxyvinyltransferase (EC 2.5.1.7) (UAGCVT_r)
   Phosphoenolpyruvate + UDP-N-acetyl-alpha-D-glucosamine(2-) <=> phosphate + UDP-N-acetyl-3-O-(1-carboxyvinyl)-D-glucosamine  (cytoplasm)
   Genes: PAM18_RS23200 or WP_014603292.1

Genes: PAM18_RS06015, WP_003113826.1, PAM18_RS19650, WP_003118092.1, WP_003095958.1, PAM18_RS26660, PAM18_RS09325, PAM18_RS04440, PAM18_RS06010, 941193.4.5872.peg, WP_003092373.1, PAM18_RS06590, PAM18_RS23200, WP_014603292.1, 941193.4.5875_5_4.peg